1958780.3 (emmamglass/ProbioticsAndWomensHealth): Reactions with no subsystem
Organism: Clostridium merdae
90 reactions and 124 genes.
Gene identifiers with a prefix, such as rbp:B6259_09735, appear to be sequence matches in KEGG and can belong to other species.

reaction | equation | compartment | EC | gene rule | PMID
(S)-2-Acetolactate pyruvate-lyase (carboxylating) | 2-Hydroxyethyl-ThPP + Pyruvate <-> TPP + (2S)-2-hydroxy-2-methyl-3-oxobutanoate | cytosol | 2.2.1.6 | rbp:B6259_09735 or rbp:B6259_01630 or ova:OBV_15910 or rbp:B6259_01625 or rbp:B6259_09740 | -
(S)-2-Aceto-2-hydroxybutanoate pyruvate-lyase (carboxylating) | 2-Oxobutyrate + 2-Hydroxyethyl-ThPP <-> 2-Aceto-2-hydroxybutanoate + TPP | cytosol | 2.2.1.6 | rbp:B6259_09735 or rbp:B6259_01630 or ova:OBV_15910 or rbp:B6259_01625 or rbp:B6259_09740 | -
2-Acetolactate pyruvate-lyase (carboxylating) | Pyruvate + 2-Hydroxyethyl-ThPP <-> TPP + ALCTT | cytosol | 2.2.1.6 | rbp:B6259_09735 or rbp:B6259_01630 or ova:OBV_15910 or rbp:B6259_01625 or rbp:B6259_09740 | -
Pled | 2 GTP <-> cdiGMP + 2 PPi + 2 H+ | cytosol | 2.7.7.65 | sua:Saut_1873 or eaa:I862_02625 or mhor:MSHOH_2111 or tpd:Teth39_1377 or sesp:BN6_44170 or hyo:NNO_1164 or pfla:Pflav_040780 or dou:BMF77_00521 or gbm:Gbem_3097 or mlg:CWB41_12510 or mya:MORIYA_0057 or dhd:Dhaf_3467 or mmaz:MmTuc01_3093 or tjr:TherJR_1765 or wsu:WS0344 or pod:PODO_08260 or nap:C3L23_00405 or mls:MSLAZ_1145 or vbh:CMV30_08950 or mme:Marme_1643 or mpur:MARPU_09760 or slac:SKTS_23530 or meso:BSQ44_13545 or kst:KSMBR1_1896 or pdc:CDIF630_00650 or ree:electrica_04437 or cpro:CPRO_18160 or ome:OLMES_3581 or nii:Nit79A3_3196 or pep:AQ505_20000 or nam:NAMH_1049 or psuu:Psuf_074940 or salq:SYNTR_2283 | -
Phosphodiesterase (Misleading) | H2O + cdiGMP <-> 5'-Phosphoguanylyl(3'->5')guanosine + H+ | cytosol | 3.1.4.52 | jeu:BJP62_14205 or mad:HP15_p187g91 | -
CTP:tRNA cytidylyltransferase | CTP + tRNA with a 3' cytidine <-> tRNA with a 3' CC + PPi + H+ | cytosol | 2.7.7.72 | jpo:G7058_11125 or capr:EQM14_05830 | -
ATP:tRNA adenylyltransferase | tRNA with a 3' CC + ATP <-> tRNA with a 3' CCA end + PPi + H+ | cytosol | 2.7.7.72 | jpo:G7058_11125 or capr:EQM14_05830 | -
Aconitate Hydratase, Glyoxysome | Citrate <-> Isocitrate | cytosol | 4.2.1.3 | bact:AB656_06865 | -
(FeFe)-hydrogenase | 2 Reducedferredoxin + 2 H+ <-> 2 Oxidizedferredoxin + H2 | cytosol | 1.12.7.2, 1.12.99.- | nth:Nther_0884 or cpy:Cphy_0090 | -
rxn41598_c | 12 Reduced-ferredoxins + 40 H2O + 40 ATP + N2 <-> 12 Oxidized-ferredoxins + 40 ADP + 40 Phosphate + 2 NH3 + 26 H+ + 3 H2 | cytosol | 1.18.6.2 | - | -
Cyanoglycoside glucohydrolase | Cyanoglycoside + H2O <-> Cyanohydrin + D-Glucose | cytosol | 3.2.1.21 | coh:EAV92_14680 or hsd:SD1D_2284 or eel:EUBELI_20533 | -
B-Galactosidase | Galactose + D-Glucose -> LACT + H2O | cytosol | 3.2.1.108, 3.2.1.23 | kpnk:BN49_2708 or vbh:CMV30_05015 | -
3'(2'),5'-BISPHOSPHATE-NUCLEOTIDASE-RXN | Adenosine 3-5-bisphosphate + H2O -> AMP + Phosphate | cytosol | 3.1.3.7 | dal:Dalk_2742 or kst:KSMBR1_2007 or taz:TREAZ_3335 or keb:GXN75_11485 or capr:EQM14_15915 | -
Methanol Hydrogen Peroxide Oxidoreductase | Methanol + H2O2 -> Formaldehyde + 2 H2O | cytosol | 1.11.1.21, 1.11.1.6, 1.11.1.7 | rsa:RSal33209_0845 | -
Citrate Oxaloacetate-Lyase (Forming Acetate From The Pro-S Carboxymethyl Group Of Citrate) | Citrate <-> Acetate + Oxaloacetate | cytosol | 4.1.3.6 | erl:AOC36_09195 or erl:AOC36_09205 or eio:H9L01_06290 | -
O3-Acetyl-L-serine acetate-lyase (adding hydrogen sulfide) | H2S2O3 + O-Acetyl-L-serine + trdrd <-> Sulfite + L-Cysteine + Acetate + H+ + trdox | cytosol | 2.5.1.47, 2.5.1.49 | cew:EKH84_03960 or pfla:Pflav_073950 or csb:CLSA_c10350 or aeq:AEQU_1955 or anr:Ana3638_04095 or clb:Clo1100_3840 | -
Acetate:citrate-(pro-3S)-lyase(thiol-form) ligase (AMP-forming) | Citrate (pro-3S)-lyase (thiol form) + ATP + Acetate <-> Citrate (pro-3S)-lyase (acetyl form) + PPi + AMP + H+ | cytosol | 6.2.1.22 | erd:G7062_04470 | -
acetate:[acyl-carrier-protein] ligase (AMP-forming) | ATP + Acetate + ACP <-> PPi + AMP + H+ + Acetyl-ACP | cytosol | 6.2.1.35 | - | -
Hydrogen Sulfide Nadp Oxidoreductase | 3 H2O + NADP + H2S <-> NADPH + 5 H+ + Sulfite | cytosol | - | - | -
O-Succinylhomoserine (Thiol)-Lyase | L-Cysteine + O-Succinyl-L-homoserine -> Cystathionine + Succinate + H+ | cytosol | 2.5.1.48 | pbj:VN24_07060 or css:Cst_c19760 | -
Protein biosynthesis | 0.5 L-Alanine + 0.25 L-Arginine + 0.5 L-Asparagine + 0.5 L-Aspartate + 0.05 L-Cysteine + 0.25 L-Glutamine + 0.5 L-Glutamate + 0.5 Glycine + 0.05 L-Histidine + 0.5 L-Isoleucine + 0.5 L-Leucine + 0.5 L-Lysine + 0.25 L-Methionine + 0.5 L-Phenylalanine + 0.25 L-Proline + 0.5 L-Serine + 0.5 L-Threonine + 0.05 L-Tryptophan + 0.25 L-Tyrosine + 0.5 L-Valine + H2O + 20 ATP -> Protein biosynthesis + 20 ADP + 20 Phosphate | cytosol | - | - | -
Biomass Reaction | 0.4 Protein biosynthesis + 0.15 RNA transcription + 0.05 DNA replication + 0.05 Lipid + 0.2 Cell Wall polymer + 0.2 Cofactor Pool + 20 H2O + 20 ATP -> Biomass + 20 ADP + 20 Phosphate | cytosol | - | - | -
acetyl-CoA:phosphinothricin N-acetyltransferase | L-2-Amino-4-(hydroxymethylphosphinyl)butanoate + Acetyl-CoA <-> N-Acetylphinothricin + CoA + H+ | cytosol | 2.3.1.183 | sxi:SXIM_43020 | -
N-Acetylmuramoyl-Ala amidohydrolase | N-Acetylmuramoyl-Ala + H2O <-> N-Acetyl-D-muramoate + L-Alanine | cytosol | 3.5.1.28 | lagl:BEN83_03485 or ppsc:EHS13_05745 or roc:HF520_02550 or capr:EQM14_05715 or cbol:CGC65_22710 or capr:EQM14_16075 or non:NOS3756_29020 or bmyc:DJ92_4924 or ibu:IB211_01472c or gfe:Gferi_09825 or capr:EQM14_07820 or fpla:A4U99_03990 or asb:RATSFB_0177 or lys:LBYS11_15145 | -
[enzyme]-S-sulfanylcysteine:tRNA-uridine sulfurtransferase(ATP-hydrolysing) | tRNA uridine + C15812 + ATP <-> tRNA containing s2U + C15811 + PPi + AMP | cytosol | 2.8.1.4 | rbp:B6259_09955 | -
UDP-glucose:ditrans,octacis-undecaprenyl-phosphate glucose phosphotransferase | (2Z,6Z,10Z,14Z,18Z,22Z,26Z,30Z,34E,38E)-3,7,11,15,19,23,27,31,35,39,43-undecamethyltetratetraconta-2,6,10,14,18,22,26,30,34,38,42-undecaen-1-yl phosphate + UDP-glucose <-> alpha-D-Glucopyranosyl-diphospho-ditrans,octacis-undecaprenol + UMP | cytosol | 2.7.8.31 | xtw:AB672_04655 | -
rxn03282 | 5beta-Cholestane-3alpha,7alpha,26-triol + NAD <-> 3alpha,7alpha-Dihydroxy-5beta-cholestan-26-al + NADH + H+ | cytosol | 1.1.1.1 | bpw:WESB_2104 or rle:pRL100135 | -
Fructokinase | ATP + D-Fructose <-> ADP + H+ + D-fructose-6-phosphate | cytosol | 2.7.1.1, 2.7.1.4 | lua:D4A81_03970 | -
Purine-Nucleoside:Phosphate Ribosyltransferase | Purine + Ribose 1-phosphate -> Nebularine + Phosphate | cytosol | 2.4.2.1 | capr:EQM14_12430 or apv:Apar_0977 | -
dTDPglucose 4-epimerase | dTDPglucose <-> dTDP-galactose | cytosol | 5.1.3.2 | rbp:B6259_06740 | -
R05659 | 2-Inosose -> D-2,3-Diketo 4-deoxy-epi-inositol + H2O | cytosol | - | slq:M495_12450 | -
Monocarboxylic acid amide amidohydrolase | Monocarboxylic acid amide + H2O <-> NH3 + Carboxylic acid | cytosol | 3.5.1.4 | vei:Veis_0353 or lagg:B0E33_10030 or fbt:D770_25305 | -
Atp:L-Selenomethione S-Adenosyltransferase | H2O + ATP + Selenomethionine <-> Se-Adenosylselenomethionine + Phosphate + PPi + H+ | cytosol | 2.5.1.6 | rbp:B6259_02420 or cbe:Cbei_4050 | -
ATP:N-acetyl-D-glucosamine 1-phosphotransferase | ATP + N-Acetyl-beta-D-glucosamine <-> 2-acetamido-2-deoxy-1-O-phosphonato-alpha-D-glucopyranose + ADP + H+ | cytosol | 2.7.1.162 | pmz:HMPREF0659_A5818 or mop:Mesop_0402 | -
tRNA-guanine:queuine tRNA-ribosyltransferase | Base Q + tRNA guanine <-> tRNA queuine + Guanine | cytosol | 2.4.2.29 | psf:PSE_3210 or capr:EQM14_07890 | -
NADH:(quinone-acceptor) oxidoreductase | Vitamin K + NADH + H+ <-> Reduced Vitamin K + NAD | cytosol | 1.6.5.2 | boi:BLM15_27650 or emg:BBD33_11400 or mtp:Mthe_1261 | -
2-dehydro-L-idonate:NADP+ 5-oxidoreductase | 2-Dehydro-D-galactonate + NADP <-> 2,5-diketo-D-gluconate + NADPH + H+ | cytosol | 1.1.1.274 | halr:EFA46_003105 | -
Glycodeoxycholate amidohydrolase | Glycodeoxycholate + H2O <-> Deoxycholate + Glycine | cytosol | 3.5.1.24 | cbf:CLI_2250 | -
Taurodeoxycholate amidohydrolase | Taurodeoxycholate + H2O <-> Taurine + Deoxycholate | cytosol | 3.5.1.24 | cbf:CLI_2250 | -
Histidinol dehydrogenase | H2O + 2 NAD + L-Histidinol <-> 2 NADH + 3 H+ + L-Histidine | cytosol | 1.1.1.23 | capr:EQM14_08120 | -
Reduced-Riboflavin:Nad+ Oxidoreductase | NADH + 2 H+ + Riboflavin <-> Reduced riboflavin + NAD | cytosol | 1.5.1.30, 1.5.1.41 | lga:LGAS_1750 or ldb:Ldb2060 | -
Fadh2:Nad+ Oxidoreductase | NADH + FAD + H+ <-> NAD + FADH2 | cytosol | 1.5.1.37 | lga:LGAS_1750 or ldb:Ldb2060 | -
4-(phosphonooxy)threonine:NAD oxidoreductase | NAD + 4-(Phosphonooxy)-threonine -> NADH + CO2 + 3-Amino-2-oxopropyl phosphate | cytosol | 1.1.1.262 | rhk:Kim5_PC00514 | -
(R,R)-Tartrate Carboxy-Lyase (D-Glycerate-Forming) | H+ + Tartrate -> CO2 + Glycerate | cytosol | 4.1.1.73 | bsun:A4G13_03300 | -
Acetaldehyde oxime hydro-lyase | Aldoxime <-> R-CN + H2O | cytosol | 4.99.1.5 | noh:G5V57_16060 | -
3-Methyl-2-Oxobutanoate:Lipoamide Oxidoreductase(Decarboxylating And Acceptor-2-Methylpropanoylating) | Lipoamide + H+ + 3-Methyl-2-oxobutanoate -> S-(2-Methylpropionyl)-dihydrolipoamide + CO2 | cytosol | 1.2.4.4 | stq:Spith_2022 | -
2-oxoisovalerate dehydrogenase, putative / 3-methyl-2-oxobutanoate dehydrogenase, putative / branched-chain alpha-keto acid dehydrogenase E1 alpha subunit, putative | 2-Oxo-3-methylvalerate + H+ + Lipoamide <-> S-(2-Methylbutanoyl)-dihydrolipoamide + CO2 | cytosol | 1.2.4.4 | stq:Spith_2022 | -
Methenyltetrahydrofolate cyclohydrolase | H2O + 5-Methyltetrahydrofolate -> 4 H+ + 10-Formyltetrahydrofolate | cytosol | 3.5.4.9 | - | -
palmitoyl-UDP-glucosyltransferase (monoglucosyl) | 1,2-Diacyl-sn-glycerol dihexadecanoyl + UDP-glucose <-> Monoglucosyl-1,2 dipalmitoylglycerol + UDP | cytosol | - | - | -
Lipid composition | 0.005 Phosphatidylglycerophosphate dihexadecanoyl + 0.005 Phosphatidylglycerol dioctadecanoyl + 0.005 Diglucosyl-1,2 dipalmitoylglycerol + 0.005 Phosphatidylglycerophosphate ditetradecanoyl + 0.005 Diglucosyl-1,2 dimyristoylglycerol + 0.005 Monoglucosyl-1,2 dipalmitoylglycerol + 0.005 Monoglucosyl-1,2 dimyristoylglycerol -> Lipid | cytosol | - | - | -
palmitoyl-UDP-glucosyltransferase (diglucosyl) | UDP-glucose + Monoglucosyl-1,2 dipalmitoylglycerol <-> UDP + Diglucosyl-1,2 dipalmitoylglycerol | cytosol | - | - | -
UTP:Sedoheptulose 7-phosphate 1-phosphotransferase | UTP + Sedoheptulose7-phosphate <-> UDP + H+ + Sedoheptulose 1,7-bisphosphate | cytosol | 2.7.1.11 | - | -
RNA transcription | 0.5 CTP + 0.5 UTP + 2 ATP + 0.5 GTP + H2O -> RNA transcription + 2 ADP + 2 Phosphate + PPi | cytosol | - | - | -
Peptidoglycan synthesis | Undecaprenyl-diphospho-N-acetylmuramoyl-(N-acetylglucosamine)-L-alanyl-gamma-D-glutamyl-L-lysyl-D-alanyl-D-alanine + Undecaprenyl-diphospho-N-acetylmuramoyl--N-acetylglucosamine-L-ala-D-glu-meso-2-6-diaminopimeloyl-D-ala-D-ala + 4 ATP + H2O -> generic peptidoglycan (mass) + Bactoprenyl diphosphate + 0.5 D-Alanine + 4 ADP + 4 Phosphate | cytosol | - | - | -
Gram positive cell wall biosynthesis | 0.05 Teichoic acid + 1.5 generic peptidoglycan (mass) -> Cell Wall polymer | cytosol | - | - | -
CDP-Diacylglycerol pyrophostatase (n-C14:0) | CDP-1,2-ditetradecanoylglycerol + H2O <-> 1,2-ditetradecanoyl-sn-glycerol 3-phosphate + CMP + H+ | cytosol | 3.6.1.26 | - | -
diacylglycerol kinase (n-C14:0) | 1,2-Diacyl-sn-glycerol ditetradecanoyl + ATP <-> ADP + 1,2-ditetradecanoyl-sn-glycerol 3-phosphate | cytosol | 2.7.1.107 | - | -
1-tetradecanoyl-sn-glycerol 3-phosphate O-acyltransferase (n-C14:0) | 1-tetradecanoyl-sn-glycerol 3-phosphate + H+ + Myristoyl-ACP <-> 1,2-ditetradecanoyl-sn-glycerol 3-phosphate + ACP | cytosol | 2.3.1.51 | - | -
glycerol-3-phosphate acyltransferase (C14:0) | Glycerol-3-phosphate + Myristoyl-ACP <-> 1-tetradecanoyl-sn-glycerol 3-phosphate + ACP | cytosol | 2.3.1.15 | - | -
DNA replication | dATP + 0.5 dCTP + TTP + 0.5 dGTP + 4 ATP + H2O -> DNA replication + 4 ADP + 4 Phosphate + PPi | cytosol | - | - | -
Sodium Pump | 2 K+ [extracellular] + H2O [extracellular] + ATP [cytosol] + 3 Na+ [extracellular] <-> 2 K+ [cytosol] + ADP [cytosol] + Phosphate [cytosol] + H+ [cytosol] + 3 Na+ [cytosol] | several | 3.6.3.9, 7.2.2.l | - | -
Cofactor Pool | 0.005 Folate + 0.005 BIOT + 0.005 PAN + 0.005 Pyridoxol + 0.005 Nicotinamide + 0.005 ABEE + 0.005 Riboflavin + 0.005 Thiamin + 0.005 Co2+ + 0.005 Mn2+ + 0.005 Mg + 0.005 Na+ + 0.005 Ca2+ + 0.005 Fe2+ + 0.005 K+ + 0.005 Cl- + 0.005 Acetyl-CoA + 0.0005 CoA + 0.0005 FAD + 0.005 NAD + 0.005 NADH + 0.005 NADP + 0.005 NADPH + 0.005 ATP + 0.005 ADP + 0.5 Phosphate + 0.005 PPi + 0.005 GTP + 0.005 GDP -> Cofactor Pool | cytosol | - | - | -
alcohol dehydrogenase [NAD(P)+] | Fenchyl alcohol + NADP + H+ <-> NADPH + (R)-(+)-Citronellal | cytosol | 1.1.1.71 | - | -
Aldehyde Dehydrogenase [Nad(P)+] | (R)-(+)-Citronellal + H2O + NAD <-> NADH + Decanoate | cytosol | 1.2.1.5 | - | -
diacylglycerol kinase (n-C16:0) | ATP + 1,2-Diacyl-sn-glycerol dihexadecanoyl <-> ADP + 1,2-dihexadecanoyl-sn-glycerol 3-phosphate | cytosol | 2.7.1.107 | - | -
Phospholipase A1 (phosphatidate, n-C16:0) (periplasm) | 1,2-dihexadecanoyl-sn-glycerol 3-phosphate + H2O <-> 2-hexadecanoyl-sn-glycerol 3-phosphate + H+ + Palmitate | cytosol | 3.1.1.32 | - | -
Lysophospholipase L2 (2-acylglycerophosphotidate, n-C16:0) | H2O + 2-hexadecanoyl-sn-glycerol 3-phosphate <-> 2 H+ + Glycerol-3-phosphate + Palmitate | cytosol | 3.1.1.5 | - | -
Phosphatidylglycerol synthase (n-C14:0) | CDP-1,2-ditetradecanoylglycerol + Glycerol-3-phosphate <-> Phosphatidylglycerophosphate ditetradecanoyl + CMP | cytosol | 2.7.8.5 | - | -
Lysophospholipase L1 (2-acylglycerophosphotidate, n-C18:0) (periplasm) | 1-octadecanoyl-sn-glycerol 3-phosphate + H2O <-> H+ + Glycerol-3-phosphate + ocdca | cytosol | 3.1.1.5 | - | -
Phosphatidylglycerol synthase (n-C16:0) | Glycerol-3-phosphate + CDP-1,2-dihexadecanoylglycerol <-> CMP + Phosphatidylglycerophosphate dihexadecanoyl | cytosol | 2.7.8.5 | - | -
Phospholipase A2 (phosphatidate, n-C18:0) (periplasm) | H2O + 1,2-dioctadecanoyl-sn-glycerol 3-phosphate <-> 2 H+ + ocdca + 1-octadecanoyl-sn-glycerol 3-phosphate | cytosol | 3.1.1.4 | - | -
CDP-Diacylglycerol pyrophostatase (n-C16:0) | CDP-1,2-dihexadecanoylglycerol + H2O <-> CMP + H+ + 1,2-dihexadecanoyl-sn-glycerol 3-phosphate | cytosol | 3.6.1.26 | - | -
4-Aminobenzoate Hydroxylase | O2 + 2 H+ + ABEE + NADH-P-OR-NOP <-> H2O + CO2 + p-Aminophenol + NAD(P)+ | cytosol | 1.14.13.27 | - | -
Nitric Oxide,Nad(P)H:Oxygen Oxidoreductase | 2 NO + NADH-P-OR-NOP + 2 O2 <-> 2 Nitrate + NAD(P)+ + H+ | cytosol | 1.14.12.17 | - | -
Nitrite:Nitrite Oxidoreductase | 3 Nitrite <-> H2O + H+ + Nitrate + 2 NO | cytosol | 1.7.6.1 | - | -
nitric oxide, NAD(P)H2:oxygen oxidoreductase | NADH + 2 O2 + 2 NO -> NAD + H+ + 2 Nitrate | cytosol | 1.14.12.17 | - | -
myristoyl-UDP-glucosyltransferase (monoglucosyl) | UDP-glucose + 1,2-Diacyl-sn-glycerol ditetradecanoyl <-> UDP + Monoglucosyl-1,2 dimyristoylglycerol | cytosol | - | - | -
myristoyl-UDP-glucosyltransferase (diglucosyl) | Monoglucosyl-1,2 dimyristoylglycerol + UDP-glucose <-> Diglucosyl-1,2 dimyristoylglycerol + UDP | cytosol | - | - | -
mevalonate kinase (ctp) | CTP + Mevalonic acid <-> H+ + CDP + 5-phosphomevalonate | cytosol | - | - | -
Teichoic acid biosynthesis | N-Acetyl-beta-D-mannosaminyl-1,4-N-acetyl-D- glucosaminyldiphosphoundecaprenol + CDPglycerol -> CMP + Teichoic acid | cytosol | - | - | -
Cytochrome C Oxidase | 4 Cytochrome c2+ + O2 + 4 H+ <-> 4 Cytochrome c3+ + 2 H2O | cytosol | 1.7.2.1, 1.9.3.1 | hhy:Halhy_4875 | -
AMP,sulfite:(acceptor) oxidoreductase | Selenite + AMP + 2 Cytochrome c3+ <-> 2 Cytochrome c2+ + Adenylylselenate | cytosol | 1.8.99.2 | sri:SELR_27430 | -
Ferrocytochrome C Oxygen Oxidoreductase | 3 O2 + 12 H+ + 4 Cytochrome c2+ <-> 6 H2O + 4 Cytochrome c3+ | cytosol | - | - | -
ATP:adenylylsulfate 3'-phosphotransferase | Adenylylselenate + ATP <-> 3'-Phosphoadenylylselenate + ADP + H+ | cytosol | 2.7.1.25 | brq:CIT40_27720 or fer:FNB15_04195 or sno:Snov_3279 or rpc:RPC_4017 or nio:NITINOP_1277 or pmob:HG718_01310 | -
Acetyl-Coa Carboxylase (Biotin-Dependent) | Carboxybiotin-carboxyl-carrier protein + Acetyl-CoA <-> Malonyl-CoA + Holo-[carboxylase] | cytosol | 6.4.1.2 | fpa:FPR_14830 or fpra:CG447_11230 | -
B-Ketoacyl Synthetase (Octadecanoate) | 16 NADPH + Acetyl-CoA + 23 H+ + 8 Malonyl-CoA -> 7 H2O + 16 NADP + 9 CoA + 8 CO2 + ocdca | cytosol | - | - | -
B-Ketoacyl Synthetase (Palmitate, N-C16:0) | 14 NADPH + Acetyl-CoA + 20 H+ + 7 Malonyl-CoA -> 6 H2O + 14 NADP + 8 CoA + 7 CO2 + Palmitate | cytosol | - | - | -
biotin carboxylase | ATP + H2CO3 + Holo-[carboxylase] <-> ADP + Phosphate + H+ + Carboxybiotin-carboxyl-carrier protein | cytosol | 6.3.4.14 | ccel:CCDG5_1578 | -
cardiolipin hydrolase (periplasm, n-C18:0) | cardiolipin tetraoctadecanoyl + H2O <-> 1,2-dioctadecanoyl-sn-glycerol 3-phosphate + Phosphatidylglycerol dioctadecanoyl | cytosol | - | - | -
cardiolipin synthase (periplasmic, n-C18:0) | 2 Phosphatidylglycerol dioctadecanoyl <-> Glycerol + cardiolipin tetraoctadecanoyl | cytosol | - | - | -